AGORA2 Salmonella enterica subsp enterica serovar Enteritidis str 78 1757: Phenylalanine metabolism
Organism: Salmonella enterica subsp enterica serovar Enteritidis str 78 1757
11 reactions and 21 genes.

- D-Erythrose 4-phosphate + H2O + Phosphoenolpyruvate -> 2-Dehydro-3-deoxy-D-arabino-heptonate 7-phosphate + phosphate in the cytosol. 3-deoxy-D-arabino-heptulosonate 7-phosphate synthetase (EC 4.1.2.15), encoded by unknown genes and (SEEE1757_RS36795 or SEEE1757_RS41420 or SEEE1757_RS25320).
- 2-Dehydro-3-deoxy-D-arabino-heptonate 7-phosphate -> 3-Dehydroquinate + phosphate in the cytosol. 3-dehydroquinate synthase (EC 4.2.3.4), encoded by SEEE1757_RS41670.
- 3-Dehydroquinate -> 3-Dehydroshikimate + H2O in the cytosol. 3-dehydroquinate dehydratase, irreversible (EC 4.2.1.10), encoded by SEEE1757_RS36745.
- 3-Dehydroshikimate + H+ + NADPH <-> NADP+ + Shikimate in the cytosol. shikimate dehydrogenase (EC 1.1.1.25), encoded by SEEE1757_RS24135 or SEEE1757_RS36740 or SEEE1757_RS39510.
- ATP + Shikimate -> ADP + H+ + Shikimate 5-phosphate in the cytosol. shikimate kinase (EC 2.7.1.71), encoded by 926036.3.3813_1.peg or 926036.3.4362_3.peg.
- Phosphoenolpyruvate + Shikimate 5-phosphate <-> 5-O-(1-Carboxyvinyl)-3-phosphoshikimate + phosphate in the cytosol. 3-phosphoshikimate 1-carboxyvinyltransferase (EC 2.5.1.19), encoded by 926036.3.1905_6.peg.
- 5-O-(1-Carboxyvinyl)-3-phosphoshikimate -> chorismate + phosphate in the cytosol. chorismate synthase (EC 4.2.3.5), encoded by 926036.3.361.peg.
- chorismate -> Prephenate in the cytosol. chorismate mutase (EC 5.4.99.5), encoded by 926036.3.3764_10_23.peg or 926036.3.3766_10_13.peg.
- L-Arogenate + Oxaloacetate <-> L-aspartate + Prephenate in the cytosol. L-arogenate:2-oxoglutarate aminotransferase (EC 2.6.1.57), encoded by 926036.3.185_21.peg or 926036.3.1925_21.peg or 926036.3.2520_21.peg or 926036.3.2564_21.peg or 926036.3.3116_20.peg or 926036.3.3656_21.peg or 926036.3.948_16.peg.
- H+ + Prephenate -> CO2 + H2O + keto-phenylpyruvate in the cytosol. prephenate dehydratase (EC 4.2.1.51), encoded by 926036.3.3766_10_13.peg.
- 2-Oxoglutarate + L-phenylalanine <-> L-glutamate + keto-phenylpyruvate in the cytosol. Phenylalanine Transaminase (EC 2.6.1.1, 2.6.1.42, 2.6.1.5, 2.6.1.57, 2.6.1.58, 2.6.1.9), encoded by 926036.3.185_21.peg or 926036.3.1925_21.peg or 926036.3.2520_21.peg or 926036.3.2564_21.peg or 926036.3.3116_20.peg or 926036.3.3656_21.peg or 926036.3.948_16.peg.

Genes: 926036.3.3764_10_23.peg, 926036.3.3766_10_13.peg, 926036.3.361.peg, SEEE1757_RS36795, SEEE1757_RS41420, SEEE1757_RS25320, SEEE1757_RS41670, SEEE1757_RS36745, 926036.3.185_21.peg, 926036.3.1925_21.peg, 926036.3.2520_21.peg, 926036.3.2564_21.peg, 926036.3.3116_20.peg, 926036.3.3656_21.peg, 926036.3.948_16.peg, 926036.3.1905_6.peg, SEEE1757_RS24135, SEEE1757_RS36740, SEEE1757_RS39510, 926036.3.3813_1.peg, 926036.3.4362_3.peg